Pentose phosphate pathway in Escherichia coli O104 H4 str H112180283
Subsystem of AGORA2 Escherichia coli O104 H4 str H112180283, a genome-scale metabolic model of Escherichia coli O104 H4 str H112180283, version 2.01. It holds 29 reactions and 27 genes.

- 5-Dehydro-D-gluconate + H+ + NADPH ⇌ D-gluconate + NADP+ in the cytosol. 5-dehydro-D-gluconate reductase (EC 1.1.1.69), encoded by Escherichia_coli_O104_H4_str_H112180283__.RAST.CDS.5772. MetaNetX MNXR7181.
- ATP + D-gluconate → 6-Phospho-D-gluconate + ADP + H+ in the cytosol. gluconokinase (EC 2.7.1.12), encoded by Escherichia_coli_O104_H4_str_H112180283__.RAST.CDS.1003 or Escherichia_coli_O104_H4_str_H112180283__.RAST.CDS.5774. Rhea 19436; KEGG R01737; MetaNetX MNXR100390.
- 6-Phospho-D-gluconate → 2-Dehydro-3-deoxy-D-gluconate 6-phosphate + H2O in the cytosol. 6-phosphogluconate dehydratase (EC 4.2.1.12), encoded by 1038927.7.490_2.peg. MetaNetX MNXR1874.
- 2-Dehydro-3-deoxy-D-gluconate 6-phosphate → Glyceraldehyde 3-phosphate + Pyruvate in the cytosol. 2-dehydro-3-deoxy-phosphogluconate aldolase (EC 4.1.2.14), no gene assigned.
- 2-deoxy-D-ribose 5-phosphate(2-) ⇌ Acetaldehyde + Glyceraldehyde 3-phosphate in the cytosol. 2-Deoxy-D-ribose-5-phosphate acetaldehyde-lyase (EC 4.1.2.4), encoded by Escherichia_coli_O104_H4_str_H112180283__.RAST.CDS.5632. MetaNetX MNXR50871.
- Glyceraldehyde 3-phosphate + Sedoheptulose 7-phosphate ⇌ D-Erythrose 4-phosphate + D-Fructose 6-phosphate in the cytosol. Transaldolase (EC 2.2.1.2), encoded by 1038927.7.1964_41.peg or 1038927.7.3870_41.peg. KEGG R01827; MetaNetX MNXR104715.
- Sedoheptulose 1,7-bisphosphate ⇌ Dihydroxyacetone phosphate + D-Erythrose 4-phosphate in the cytosol. Sedoheptulose 1,7-bisphosphate D-glyceraldehyde-3-phosphate-lyase (EC 4.1.2.13), encoded by (Escherichia_coli_O104_H4_str_H112180283__.RAST.CDS.1689 or Escherichia_coli_O104_H4_str_H112180283__.RAST.CDS.1690) or (Escherichia_coli_O104_H4_str_H112180283__.RAST.CDS.2706 or Escherichia_coli_O104_H4_str_H112180283__.RAST.CDS.2707). MetaNetX MNXR2186.
- D-Erythrose 4-phosphate + D-xylulose 5-phosphate(2-) ⇌ D-Fructose 6-phosphate + Glyceraldehyde 3-phosphate in the cytosol. Transketolase (EC 2.2.1.1), encoded by 1038927.7.1073_42.peg or 1038927.7.3871_42.peg. KEGG R01830; MetaNetX MNXR104869.
- alpha-D-Ribose 5-phosphate + D-xylulose 5-phosphate(2-) ⇌ Glyceraldehyde 3-phosphate + Sedoheptulose 7-phosphate in the cytosol. Transketolase (EC 2.2.1.1), encoded by 1038927.7.1073_42.peg or 1038927.7.3871_42.peg. MetaNetX MNXR104868.
- ATP + Sedoheptulose 7-phosphate → ADP + H+ + Sedoheptulose 1,7-bisphosphate in the cytosol. ATPSedoheptulose 7-phosphate 1-phosphotransferase (EC 2.7.1.11), encoded by Escherichia_coli_O104_H4_str_H112180283__.RAST.CDS.443. MetaNetX MNXR4174.
- 6-Phospho-D-gluconate + NADP+ → CO2 + NADPH + D-ribulose 5-phosphate(2-) in the cytosol. Phosphogluconate Dehydrogenase (EC 1.1.1.351, 1.1.1.44), encoded by 1038927.7.4305_18.peg. Rhea 10119; KEGG R01528; MetaNetX MNXR100389.
- D-ribulose 5-phosphate(2-) ⇌ D-xylulose 5-phosphate(2-) in the cytosol. Ribulose 5-Phosphate 3-Epimerase (EC 5.1.3.1), encoded by Escherichia_coli_O104_H4_str_H112180283__.RAST.CDS.1144. KEGG R01529; MetaNetX MNXR104083.
- alpha-D-Ribose 5-phosphate ⇌ D-ribulose 5-phosphate(2-) in the cytosol. Ribose-5-Phosphate Isomerase (EC 5.3.1.6), encoded by 1038927.7.2488_40.peg. MetaNetX MNXR104084.
- ATP + 2-deoxy-D-ribose → 2-deoxy-D-ribose 5-phosphate(2-) + ADP + H+ in the cytosol. Deoxyribokinase (EC 2.7.1.15), encoded by Escherichia_coli_O104_H4_str_H112180283__.RAST.CDS.5809 or Escherichia_coli_O104_H4_str_H112180283__.RAST.CDS.645. Rhea 30874; KEGG R02750; MetaNetX MNXR97781.
- 2-Deoxy-D-ribose 1-phosphate ⇌ 2-deoxy-D-ribose 5-phosphate(2-) in the cytosol. 2-Deoxy-D-Ribose 1-Phosphate 1, 5-Phosphomutase Ec:5.4.2.7, encoded by Escherichia_coli_O104_H4_str_H112180283__.RAST.CDS.5634. MetaNetX MNXR4396.
- beta-D-glucose 6-phosphate + NADP+ ⇌ 6-phospho-D-glucono-1,5-lactone + H+ + NADPH in the cytosol. beta-D-Glucose-6-phosphateNADP+ 1-oxoreductase (EC 1.1.1.49), encoded by 1038927.7.491_46.peg. MetaNetX MNXR2456.
- 6-phospho-D-glucono-1,5-lactone + H2O → 6-Phospho-D-gluconate + H+ in the cytosol. 6-Phosphogluconolactonase (EC 3.1.1.31), encoded by 1038927.7.3625_32.peg. Rhea 12559; KEGG R02035; MetaNetX MNXR102539.
- D-Glucose 6-phosphate + NADP+ → 6-phospho-D-glucono-1,5-lactone + H+ + NADPH in the cytosol. glucose 6-phosphate dehydrogenase, encoded by 1038927.7.491_46.peg.
- D-glucose [periplasm] + H2O [periplasm] + Ubiquinone-8 [cytosol] → D-gluconate [periplasm] + H+ [periplasm] + Ubiquinol-8 [cytosol]. Glucose dehydrogenase (ubiquinone-8 as acceptor), periplasmatic, no gene assigned.
- beta D-glucose + Menaquinone 8 ⇌ Gluconolactone + Menaquinol 8 in the cytosol. beta-D-Glucose:quinone 1-oxoreductase (menaquinone), encoded by 1038927.7.2078_17.peg.
- beta D-glucose + Ubiquinone-8 → Gluconolactone + Ubiquinol-8 in the cytosol. beta-D-Glucose:quinone 1-oxoreductase (ubiquinone), irreversible, encoded by 1038927.7.2078_17.peg.
- 5-Dehydro-D-gluconate + H+ + NADH ⇌ L-Idonate + NAD+ in the cytosol. L-idonate 5-dehydrogenase (EC 1.1.1.264), encoded by Escherichia_coli_O104_H4_str_H112180283__.RAST.CDS.5773. MetaNetX MNXR21918.
- 5-Dehydro-D-gluconate + H+ + NADPH → L-Idonate + NADP+ in the cytosol. L-indonate 5-dehydrogenase (NADP) (EC 1.1.1.264), encoded by Escherichia_coli_O104_H4_str_H112180283__.RAST.CDS.5773. MetaNetX MNXR6719.
- alpha-D-Ribose 1-phosphate ⇌ alpha-D-Ribose 5-phosphate in the cytosol. Phosphopentomutase (EC 5.4.2.-, 5.4.2.2, 5.4.2.7), encoded by Escherichia_coli_O104_H4_str_H112180283__.RAST.CDS.5634. MetaNetX MNXR103115.
- ATP + alpha-D-Ribose 5-phosphate ⇌ AMP + H+ + 5-Phospho-alpha-D-ribose 1-diphosphate in the cytosol. Phosphoribosylpyrophosphate Synthetase (EC 2.7.6.1), encoded by Escherichia_coli_O104_H4_str_H112180283__.RAST.CDS.4005. MetaNetX MNXR103215.
- ATP + D-ribose → ADP + H+ + alpha-D-Ribose 5-phosphate in the cytosol. Ribokinase (EC 2.7.1.15), encoded by Escherichia_coli_O104_H4_str_H112180283__.RAST.CDS.5809 or Escherichia_coli_O104_H4_str_H112180283__.RAST.CDS.645. MetaNetX MNXR103431.
- ATP + D-ribulose → ADP + H+ + D-ribulose 5-phosphate(2-) in the cytosol. D-Ribulokinase (EC 2.7.1.47), encoded by Escherichia_coli_O104_H4_str_H112180283__.RAST.CDS.5530.
- ATP + L-Ribulose → ADP + H+ + L-Ribulose 5-phosphate in the cytosol. L-ribulokinase (L-ribulose) (EC 2.7.1.16), encoded by Escherichia_coli_O104_H4_str_H112180283__.RAST.CDS.5530. MetaNetX MNXR5448.
- ATP + D-xylulose → ADP + H+ + D-xylulose 5-phosphate(2-) in the cytosol. Xylulokinase (EC 2.7.1.17), encoded by Escherichia_coli_O104_H4_str_H112180283__.RAST.CDS.902. KEGG R01639; MetaNetX MNXR105255.